MetaCyc:GDP-alpha-D-glucose biosynthesis in an organism or community that the file does not name
Subsystem of Model Exported from COBRA Toolbox (emilpaulitz/PCM), a genome-scale metabolic model of an organism or community that the file does not name. It holds 4 reactions and 1 gene.

- beta-D-glucose 6-phosphate + 0.0395638 prot_G01280 => Glucose 1-phosphate in the chloroplast. Phosphoglucomutase (EC 5.4.2.2), encoded by ATBla_1_5G50610. KEGG R08639; MetaNetX MNXR145962.
- Glucose 1-phosphate + 0.11664 prot_G01280 => beta-D-glucose 6-phosphate in the chloroplast. Phosphoglucomutase (reversible) (EC 5.4.2.2), encoded by ATBla_1_5G50610. KEGG R08639; MetaNetX MNXR145962.
- 2 H+, proton + Glucose 1-phosphate + 0.11664 prot_G01280 => D-Glucose 6-phosphate in the chloroplast. alpha-D-glucose 1,6-phosphomutase (EC 5.4.2.2), encoded by ATBla_1_5G50610. KEGG R08639; MetaNetX MNXR145962.
- D-Glucose 6-phosphate + 0.0395638 prot_G01280 => 2 H+, proton + Glucose 1-phosphate in the chloroplast. alpha-D-glucose 1,6-phosphomutase (reversible) (EC 5.4.2.2), encoded by ATBla_1_5G50610. KEGG R08639; MetaNetX MNXR145962.